Reactions with no subsystem in Cloacibacillus evryensis DSM 19522
Subsystem of EMBL GEMs Cloacibacillus evryensis DSM 19522, a genome-scale metabolic model of Cloacibacillus evryensis DSM 19522. It holds 17 reactions and 20 genes.

1. Alcohol dehydrogenase (butanol) NADP depnedent (ALCD4y), EC 1.1.1, 1.1.1.-, 1.1.1.1
   NADP+ + Butanol → Butanal + H+ + NADPH  (cytosol)
   Genes: CLOEV_RS01915

2. Cysteine transaminase irreversible (CYSTAi), EC 2.6.1.3
   L-Glutamate + Mercaptopyruvate → 2-Oxoglutarate + L-Cysteine  (cytosol)
   Genes: CLOEV_RS02070 or CLOEV_RS10535

3. Cysteine lyase (nadph) (CYSLY3)
   L-Cysteine + H+ + NADPH → L-Alanine + Hydrogen sulfide + NADP+  (cytosol)
   Genes: CLOEV_RS12370

4. Biomass reaction (Growth)
   0.000215957 10-Formyltetrahydrofolate + 0.497466 L-Alanine + 0.000215957 S-Adenosyl-L-methionine + 0.286451 L-Arginine + 0.233442 L-Asparagine + 0.233442 L-Aspartate + 52.4155 ATP + 0.00504062 Calcium + 0.00504062 Chloride + 0.000557809 CoA + 9.68419e-05 Co2+ + 0.129292 CTP + 0.000686609 Cu2+ + 0.0886878 L-Cysteine + 0.0253397 DATP + 0.0261638 DCTP + 0.0261638 DGTP + 0.0253397 DTTP + 0.000215957 FAD + 0.00650293 Fe2+ + 0.00756142 Fe3+ + 0.254849 L-Glutamine + 0.254849 L-Glutamate + 0.59329 Glycine + 0.208303 GTP + 47.0666 H2O + 0.0917461 L-Histidine + 0.281354 L-Isoleucine + 0.189029 Potassium + 0.436303 L-Leucine + 0.332324 L-Lysine + 0.148832 L-Methionine + 0.00840103 Magnesium + 0.000215957 5,10-Methylenetetrahydrofolate + 0.000669178 Mn2+ + 9.68419e-05 Menaquinol 8 + 0.00177318 NAD+ + 0.000432883 NADP+ + 0.179414 L-Phenylalanine + 0.214074 L-Proline + 0.000215957 Pyridoxal 5'-phosphate + 0.000215957 Riboflavin + 0.208977 L-Serine + 0.004201 Sulfate + 0.000215957 5,6,7,8-Tetrahydrofolate + 0.000215957 Thiamine diphosphate + 0.245675 L-Threonine + 0.0550478 L-Tryptophan + 0.133541 L-Tyrosine + 0.0968419 Undecaprenyl-diphospho-N-acetylmuramoyl-(N-acetylglucosamine)-L-ala-D-glu-meso-2,6-diaminopimeloyl-D-ala-D-ala + 0.139553 UTP + 0.409798 L-Valine + 0.000330231 Zinc → 52.2462 ADP + 52.2462 H+ + 52.242 Phosphate + 0.749462 Diphosphate  (cytosol)

5. SCYSSL (SCYSSL_1)
   2 Reduced glutathione + S-Sulfo-L-cysteine ⇌ L-Cysteine + Oxidized glutathione + H+ + Sulfite  (cytosol)

6. 3 hydroxyacyl CoA dehydratase  3 hydroxydodecanoyl CoA (ECOAH5_2)
   (S)-3-Hydroxydodecanoyl-CoA ⇌ H2O + Trans Dodec 2 enoyl CoA  (cytosol)
   Genes: CLOEV_RS14230

7. 3 hydroxyacyl CoA dehydrogenase  acetoacetyl CoA (HACD1_2)
   Acetoacetyl-CoA + H+ + NADH ⇌ NAD+ + S 3 Hydroxybutyryl CoA  (cytosol)
   Genes: CLOEV_RS08785

8. 3 hydroxyacyl CoA dehydratase  3 hydroxybutanoyl CoA (ECOAH1_2)
   S 3 Hydroxybutyryl CoA ⇌ Crotonoyl-CoA + H2O  (cytosol)
   Genes: CLOEV_RS14230

9. IMP cyclohydrolase (ICH), EC 3.5.4.10
   5-Formamido-1-(5-phospho-D-ribosyl)imidazole-4-carboxamide → H2O + IMP  (cytosol)
   Genes: purH

10. Acetohydroxy acid isomeroreductase (KARA1i), EC 1.1.1.86
   (S)-2-Acetolactate + H+ + NADPH → (R)-2,3-Dihydroxy-3-methylbutanoate + NADP+  (cytosol)
   Genes: ilvC

11. Phosphoglycerate kinase (PGK_1)
   3-Phospho-D-glyceroyl phosphate + ADP ⇌ 3-Phospho-D-glycerate + ATP  (cytosol)
   Genes: CLOEV_RS07030

12. Phosphoglycerate mutase (PGM_1), EC 5.4.2.12
   3-Phospho-D-glycerate ⇌ D-Glycerate 2-phosphate  (cytosol)
   Genes: WP_008713343.1

13. Acetaldehyde:ferredoxin oxidoreductase (AOR_CL)
   Acetaldehyde + H2O + Ferredoxin (oxidized form 4:2) → Acetate + 3 H+ + Ferredoxin (reduced form 4:2)  (cytosol)
   Genes: CLOEV_RS05195

14. Ferredoxin : nadp reductase (FRNDPR2r_1)
   H+ + NADH + 2 NADP+ + Ferredoxin (reduced form 4:2) → NAD+ + 2 NADPH + Ferredoxin (oxidized form 4:2)  (cytosol)
   Genes: CLOEV_RS08520

15. Carbon monoxide dehydrogenase / acetyl-CoA synthase 2 (CODH4_1)
   H2O + Carbon monoxide + Ferredoxin (oxidized form 4:2) → CO2 + 2 H+ + Ferredoxin (reduced form 4:2)  (cytosol)
   Genes: CLOEV_RS05715 and cooS and CLOEV_RS05720

16. Pyruvate synthase (POR_2)
   CoA + Pyruvate + Ferredoxin (oxidized form 4:2) ⇌ Acetyl-CoA + CO2 + H+ + Ferredoxin (reduced form 4:2)  (cytosol)
   Genes: WP_034445101.1 or (CLOEV_RS11330 and CLOEV_RS11325 and porA and CLOEV_RS11340)

17. Hydroxymethylglutaryl CoA synthase (ir) (HMGCOASi), EC 2.3.3.10
   Acetoacetyl-CoA + Acetyl-CoA + H2O → CoA + H+ + Hydroxymethylglutaryl CoA  (cytosol)